One subsystem of EMBL GEMs Prevotella maculosa DSM 19339 JCM 15638, a genome-scale metabolic model of Prevotella maculosa DSM 19339 JCM 15638: 5 reactions and 4 genes.
The model file names no subsystems; reactions are grouped by the subsystem or pathway that their identifiers have in BiGG, VMH, KEGG or MetaCyc, so a group may be only a fragment of its pathway.

reaction | equation | compartment | EC | gene rule | PMID
Glutaminase | L-Glutamine + H2O => L-Glutamate + Ammonium | periplasm | 6.3.5.5 | WP_019967210.1 or WP_026356260.1 | -
Glutamine synthetase | ATP + L-Glutamate + Ammonium => ADP + L-Glutamine + H+ + Phosphate | cytosol | 6.3.1.2 | WP_008564232.1 | -
Glutaminase | L-Glutamine + H2O => L-Glutamate + Ammonium | cytosol | 6.3.5.5 | WP_026356260.1 | -
Glutamate dehydrogenase  NAD | L-Glutamate + H2O + Nicotinamide adenine dinucleotide => 2-Oxoglutarate + H+ + Nicotinamide adenine dinucleotide - reduced + Ammonium | cytosol | 1.4.1.4 | WP_025830244.1 | -
Glutamate dehydrogenase (NADP) | L-Glutamate + H2O + Nicotinamide adenine dinucleotide phosphate <=> 2-Oxoglutarate + H+ + Nicotinamide adenine dinucleotide phosphate - reduced + Ammonium | cytosol | 1.4.1.4 | WP_025830244.1 | -

Subsystem: Glutamate metabolism